Gut microbiome atlas model msp_0921: Sphingolipid metabolism
Organism: Ruminococcus sp. UBA1828 (metagenomic species pangenome msp_0921)
5 reactions.
The model file names no subsystems; reactions are grouped by the subsystem or pathway that their identifiers have in BiGG, VMH, KEGG or MetaCyc, so a group may be only a fragment of its pathway.

1. beta-D-Galactosyl-1,4-beta-D-glucosylceramide galactohydrolase (rxn02409), EC 3.2.1.23
   H2O + LacCer → beta D-Galactose + Glucocerebroside  (cytosol)

2. D-Glucosyl-N-acylsphingosine glucohydrolase (rxn01089), EC 3.2.1.45
   H2O + Glucocerebroside → D-Glucose + Ceramide  (cytosol)

3. Acylneuraminyl hydrolase (rxn02821), EC 3.2.1.18
   H2O + GM4 → Neu5Ac + Cerebroside  (cytosol)

4. beta-D-Galactosyl-1,4-beta-D-glucosylceramide galactohydrolase (rxn11567), EC 3.2.1.23
   H2O + LacCer → Galactose + Glucocerebroside  (cytosol)

5. Digalactosylceramide galactohydrolase (rxn11587), EC 3.2.1.22
   H2O + Digalactosylceramide → Galactose + Cerebroside  (cytosol)